Folate transport and metabolism - Pseudonocardia sp. HH130630-07
KEGG pathway phh04981
Organism: Pseudonocardia sp. HH130630-07 (Prokaryotes > Bacteria > Actinomycetota > Pseudonocardia)
Genes are placed on KEGG's reference pathway by orthology. The organism may not use every step.
Only part of this genome's gene assignments is listed here.
Class: Organismal Systems > Digestive system

Genes
  metH (AFB00_26235): methionine synthase [K00548; EC 2.1.1.13]
  AFB00_04760: serine hydroxymethyltransferase [K00600; EC 2.1.2.1]
  AFB00_16015: serine hydroxymethyltransferase [K00600; EC 2.1.2.1]
  AFB00_18110: serine hydroxymethyltransferase [K00600; EC 2.1.2.1]
  AFB00_07245: 5-formyltetrahydrofolate cyclo-ligase [K01934; EC 6.3.3.2]
  AFB00_22715: 5-formyltetrahydrofolate cyclo-ligase [K01934; EC 6.3.3.2]
